Path2Models BMID000000142106: Toluene degradation
Organism: Lawsonia intracellularis N343
1 reaction and 1 gene.
The model assigns no subsystems; reactions are grouped by the KEGG pathway of their KEGG reaction, so a group may be only a fragment of its pathway. Arrows are two-way because the pipeline did not curate directions.

reaction | equation | compartment | EC | gene rule | PMID
MNXR15357_i: Toluene,NADPH:oxogen oxidoreductase (3-hydroxylating) | H2O + 3-phenylphenol + NADP(+) <=> H(+) + dioxygen + NADPH + toluene | intracellular | 1.14.13.- | tolQ [LAW_00721] | -